One subsystem of AGORA2 Bacillus cereus HuA2 3, a genome-scale metabolic model of Bacillus cereus HuA2 3, version 2.01: 5 reactions and 9 genes.

- ATP + H+ + Propionate => Propinol adenylate + Diphosphate in the cytosol. Propanoate:CoA ligase (AMP-forming) irreversible, encoded by IG5_RS27415.
- Propinol adenylate + CoA <=> AMP + H+ + Propanoyl-CoA in the cytosol. Propinol Adenylate:Coa Ligase (AMP-Forming) Ec:6.2.1.17 Ec:6.2.1.1, encoded by IG5_RS27415.
- ATP + D-glycerate => 3-Phospho-D-glycerate + ADP + H+ in the cytosol. ATP:(R)-Glycerate 3-Phosphotransferase Ec:2.7.1.31, encoded by IG5_RS11140 or IG5_RS04240 or IG5_RS17620 or IG5_RS03610 or WP_000869568.1 or IG5_RS15470 or IG5_RS08420.
- Isocitrate + NADP+ <=> oxalatosuccinate(3-) + H+ + NADPH in the cytosol. Isocitrate:NADP+ Oxidoreductase (Decarboxylating) Ec:1.1.1.42, encoded by IG5_RS27055.
- oxalatosuccinate(3-) + H+ => 2-Oxoglutarate + CO2 in the cytosol. Oxalosuccinate:NADP+ Oxidoreductase (Decarboxylating) Ec:1.1.1.42, encoded by IG5_RS27055.

Subsystem: Unassigned